Path2Models BMID000000141059: Pantothenate and CoA biosynthesis
Organism: Streptococcus agalactiae serotype III (strain NEM316)
13 reactions and 10 genes.
The model assigns no subsystems; reactions are grouped by the KEGG pathway of their KEGG reaction, so a group may be only a fragment of its pathway. Arrows are two-way because the pipeline did not curate directions.

1. L-Valine:2-oxoglutarate aminotransferase, EC 2.6.1.42, 2.6.1.6
   3-methyl-2-oxobutanoate + L-glutamate ⇌ L-valine zwitterion + 2-oxoglutarate  (intracellular)
   Genes: gbs1227 or gbs1720
   KEGG R01214

2. pyruvate:pyruvate acetaldehydetransferase (decarboxylating), EC 2.2.1.6, 4.1.3.18
   H(+) + 2 pyruvate ⇌ CO(2) + 2-acetyllactate  (intracellular)
   Genes: gbs1265
   KEGG R00006, R00226

3. N-[(R)-4'-Phosphopantothenoyl]-L-cysteine carboxy-lyase, EC 4.1.1.36
   H(+) + N-[(R)-4-phosphonatopantothenoyl]-L-cysteinate ⇌ CO(2) + D-pantetheine 4'-phosphate  (intracellular)
   Genes: gbs1098
   KEGG R03269

4. ATP:pantothenate 4'-phosphotransferase, EC 2.7.1.33, 2.7.1.34
   H(+) + D-pantetheine 4'-phosphate + ADP ⇌ pantetheine + ATP  (intracellular)
   Genes: gbs0939
   KEGG R02971

5. ATP:pantetheine-4'-phosphate adenylyltransferase, EC 2.7.7.3
   H(+) + ATP + D-pantetheine 4'-phosphate ⇌ diphosphate(3-) + 3'-dephospho-CoA(2-)  (intracellular)
   Genes: gbs0501
   KEGG R03035

6. ATP:dephospho-CoA 3'-phosphotransferase, EC 2.7.1.24
   H(+) + CoA + ADP ⇌ ATP + 3'-dephospho-CoA(2-)  (intracellular)
   Genes: gbs1553
   KEGG R00130

7. Dephospho-CoA nucleotidohydrolase, EC 3.6.1.9
   H2O + 3'-dephospho-CoA(2-) ⇌ 2 H(+) + AMP + D-pantetheine 4'-phosphate  (intracellular)
   Genes: gbs0501
   KEGG R03036

8. (R)-4'-Phosphopantothenate:L-cysteine ligase, EC 6.3.2.5
   H(+) + diphosphate(3-) + AMP + N-[(R)-4-phosphonatopantothenoyl]-L-cysteinate ⇌ ATP + (R)-4'-phosphopantothenate + L-cysteine zwitterion  (intracellular)
   Genes: gbs1097
   KEGG R04230

9. (R)-4'-Phosphopantothenate:L-cysteine ligase, EC 6.3.2.5
   (R)-4'-phosphopantothenate + L-cysteine zwitterion + CTP(3-) ⇌ H(+) + diphosphate(3-) + CMP + N-[(R)-4-phosphonatopantothenoyl]-L-cysteinate  (intracellular)
   Genes: gbs1097
   KEGG R04231

10. ATP:pantothenate 4'-phosphotransferase, EC 2.7.1.33
   H(+) + N-[(R)-4-phosphonatopantothenoyl]-L-cysteinate + ADP ⇌ ATP + N-[(R)-pantothenoyl]-L-cysteinate  (intracellular)
   Genes: gbs0939
   KEGG R04391

11. ATP:pantothenate 4'-phosphotransferase, EC 2.7.1.33
   H(+) + (R)-4'-phosphopantothenate + ADP ⇌ ATP + (R)-pantothenate  (intracellular)
   Genes: gbs0939
   KEGG R03018

12. CoA:apo-[acyl-carrier-protein] pantetheinephosphotransferase, EC 2.7.8.-, 2.7.8.7
   CoA + apo-[acyl-carrier protein] ⇌ adenosine 3',5'-bisphosphate + holo-[acyl-carrier protein]  (intracellular)
   Genes: gbs1729
   KEGG R01625

13. (R)-Pantoate:NADP+ 2-oxidoreductase, EC 1.1.1.169
   H(+) + NADPH + 2-dehydropantoate ⇌ NADP(+) + (R)-pantoate  (intracellular)
   Genes: gbs1421
   KEGG R02472

Genes: gbs1227, gbs1720, gbs1265, gbs1553, gbs1729, gbs0939, gbs1098, gbs1097, gbs1421, gbs0501